One subsystem of EMBL GEMs Escherichia coli O104 H4 str 2011C 3493, a genome-scale metabolic model of Escherichia coli O104 H4 str 2011C 3493: 5 reactions and 10 genes.
The model file names no subsystems; reactions are grouped by the subsystem or pathway that their identifiers have in BiGG, VMH, KEGG or MetaCyc, so a group may be only a fragment of its pathway.

reaction | equation | compartment | EC | gene rule | PMID
NAD:FAD oxidoreductase | FADH2 + 2 NAD+ + Ferredoxin (reduced form 4:2) ⇌ FAD + 2 NADH + Ferredoxin (oxidized form 4:2) | cytosol | - | (YP_006779040.1 and YP_006780931.1) or (YP_006780931.1 and YP_006780932.1) | -
Cytochrome-c oxidase (2 protons translocated) periplasm | 4 H+ [cytosol] + 0.5 O2 [cytosol] + 2 Ferrocytochrome C [cytosol] → H2O [cytosol] + 2 H+ [periplasm] + 2 Ferricytochrome c [cytosol] | several | 1.9.3.1 | - | -
Cytochrome b Cytochrome c electron transfer | Ferrocytochrome c C42H53FeN8O6S2 + Ferricytochrome c ⇌ Ferricytochrome b + Ferrocytochrome C | cytosol | - | YP_006776993.1 | -
Cytochrome b Menaquinone oxidoreductase | Menaquinol 8 [cytosol] + 2 Ferricytochrome b [cytosol] → Menaquinone 8 [cytosol] + 2 H+ [periplasm] + 2 Ferrocytochrome c C42H53FeN8O6S2 [cytosol] | several | - | YP_006779068.1 | -
Hydrogenase (menaquinone8: 2 protons) | 2 H+ [cytosol] + H2 [cytosol] + Menaquinone 8 [cytosol] → Menaquinol 8 [cytosol] + 2 H+ [extracellular space] | several | - | (YP_006777516.1 and YP_006777519.1) or (YP_006779969.1 and YP_006779970.1 and YP_006779971.1) | -

Subsystem: Energy Metabolism